860.19 (emmamglass/PATHGENN): Taurine and hypotaurine metabolism
Organism: Fusobacterium periodonticum
5 reactions and 5 genes.
The model file names no subsystems; reactions are grouped by the subsystem or pathway that their identifiers have in BiGG, VMH, KEGG or MetaCyc, so a group may be only a fragment of its pathway.
Identifiers like fpei:C4N17_05695 are KEGG genes, often of other species, which seem to stand in for this genome's matching genes.

- ATP + Acetate <=> Acetylphosphate + ADP in the cytosol. Acetate Kinase (Ec:2.7.2.1) (EC 2.7.2.15), encoded by fpei:C4N17_05695.
- Phosphate + Acetyl-CoA <=> CoA + Acetylphosphate in the cytosol. Acetyl-Coa:Phosphate Acetyltransferase (EC 2.3.1.8), encoded by rtg:NCTC13098_06494 or fpd:CTM68_01265.
- 3-Sulfinoalanine + H+ => Hypotaurine + CO2 in the cytosol. 3-Sulfino-L-alanine carboxy-lyase (EC 4.1.1.15, 4.1.1.29), encoded by fpei:C4N17_12175.
- L-Cysteate + H+ => CO2 + Taurine in the cytosol. 3-Sulfo-L-Alanine Carboxy-Lyase (Taurine-Forming) (EC 4.1.1.-, 4.1.1.15, 4.1.1.29), encoded by fpei:C4N17_12175.
- Taurine + (5-L-Glutamyl)-peptide <=> 5-Glutamyl-taurine + Peptide in the cytosol. (5-L-Glutamyl)-Peptide:Taurine 5-Glutamyltransferase (EC 2.3.2.2), encoded by fpei:C4N17_05525.